A KEGG organism pathway
Organism: Shewanella sp. YLB-09 (Prokaryotes > Bacteria > other Gammaproteobacteria > Shewanella)
Derived from the reference map by orthology, which does not show that the pathway is active here.
Only part of this genome's gene assignments is listed here.

## Reaction sequence 1 (genes listed for only part of it)
1. Tetrahydrofolate <=> 5,10-Methylenetetrahydrofolate. 5,10-Methylenetetrahydrofolate + Glycine + H2O <=> Tetrahydrofolate + L-Serine (R00945, EC 2.1.2.1). Catalysed by glycine hydroxymethyltransferase: FS418_19765.
2. 5,10-Methylenetetrahydrofolate <=> 5,10-Methenyltetrahydrofolate. 5,10-Methylenetetrahydrofolate + NADP+ <=> 5,10-Methenyltetrahydrofolate + NADPH (R01220, EC 1.5.1.5). Catalysed by methylenetetrahydrofolate dehydrogenase (NADP+) / methenyltetrahydrofolate cyclohydrolase: folD (FS418_09155).
3. 5,10-Methenyltetrahydrofolate <=> 10-Formyltetrahydrofolate. 5,10-Methenyltetrahydrofolate + H2O <=> 10-Formyltetrahydrofolate + H+ (R01655, EC 3.5.4.9). Catalysed by methylenetetrahydrofolate dehydrogenase (NADP+) / methenyltetrahydrofolate cyclohydrolase: folD.
4. 10-Formyltetrahydrofolate <=> Tetrahydrofolate. Reaction R00943.

## Further reactions
Tetrahydrofolate <=> 5,10-Methylenetetrahydrofolate. [Protein]-S8-aminomethyldihydrolipoyllysine + Tetrahydrofolate <=> Dihydrolipoylprotein + 5,10-Methylenetetrahydrofolate + Ammonia (R04125, EC 2.1.2.10). Catalysed by glycine cleavage system T protein (aminomethyltransferase): gcvT (FS418_21595).
5,10-Methylenetetrahydrofolate => 5-Methyltetrahydrofolate. 5-Methyltetrahydrofolate + NAD+ <=> 5,10-Methylenetetrahydrofolate + NADH + H+ (R07168, EC 1.5.1.54). Catalysed by methylenetetrahydrofolate reductase (NADH): metF (FS418_04615).
5,10-Methenyltetrahydrofolate => Folinic acid. Folinic acid <=> 5,10-Methenyltetrahydrofolate + H2O (R02300, EC 2.1.2.10). Catalysed by glycine cleavage system T protein (aminomethyltransferase): gcvT.
10-Formyltetrahydrofolate => Tetrahydrofolate. 10-Formyltetrahydrofolate + H2O <=> Formate + Tetrahydrofolate (R00944, EC 3.5.1.10). Catalysed by formyltetrahydrofolate deformylase: purU (FS418_18700).
10-Formyltetrahydrofolate <=> Tetrahydrofolate. 10-Formyltetrahydrofolate + 1-(5'-Phosphoribosyl)-5-amino-4-imidazolecarboxamide <=> Tetrahydrofolate + 1-(5'-Phosphoribosyl)-5-formamido-4-imidazolecarboxamide (R04560, EC 2.1.2.3). Catalysed by phosphoribosylaminoimidazolecarboxamide formyltransferase / IMP cyclohydrolase: purH (FS418_03640).

## Other genes on the map
lpdA (FS418_03555): dihydrolipoyl dehydrogenase [K00382; EC 1.8.1.4]
gcvH (FS418_21590): glycine cleavage system H protein [K02437]

Name of this pathway: One carbon pool by folate - Shewanella sp. YLB-09
KEGG pathway shey00670
Class: Metabolism > Metabolism of cofactors and vitamins
